One subsystem of Path2Models BMID000000141660, a genome-scale metabolic model of Staphylococcus aureus (strain COL): 3 reactions and 2 genes.
The model assigns no subsystems; reactions are grouped by the KEGG pathway of their KEGG reaction, so a group may be only a fragment of its pathway. Arrows are two-way because the pipeline did not curate directions.

- H(+) + beta-D-glucose 6-phosphate(2-) + ADP <=> ATP + D-glucopyranose in the intracellular. ATP:D-glucose 6-phosphotransferase (EC 2.7.1.1, 2.7.1.2), encoded by SACOL1604.
- 2 H(+) + flavin mononucleotide + NADPH <=> FMNH2 + NADP(+) in the intracellular. FMNH2:NADP+ oxidoreductase (EC 1.5.1.-, 1.5.1.29, 1.5.1.38, 1.5.1.39), encoded by SACOL0410.
- 2 H(+) + NADH(2-) + flavin mononucleotide <=> FMNH2 + NAD(+) in the intracellular. FMNH2:NAD+ oxidoreductase (EC 1.5.1.-, 1.5.1.29, 1.5.1.39, 1.5.1.41, 1.5.1.42), encoded by SACOL0410.

Genes: SACOL1604, SACOL0410

Subsystem: Butirosin and neomycin biosynthesis